MEint3163 (celawson87/reverseEcology): Citrate cycle (TCA cycle)
Organism: an organism or community that the file does not name
4 reactions and 4 genes.
The model file names no subsystems; reactions are grouped by the subsystem or pathway that their identifiers have in BiGG, VMH, KEGG or MetaCyc, so a group may be only a fragment of its pathway.

- NAD + L-Malate ⇌ NADH + Oxaloacetate + H+ in the cytosol. (S)-malate:NAD+ oxidoreductase (EC 1.1.1.299, 1.1.1.37), encoded by MEint3163_CDS_2618.
- ATP + CoA + Succinate ⇌ ADP + Phosphate + Succinyl-CoA in the cytosol. Succinate:CoA ligase (ADP-forming) (EC 6.2.1.5), encoded by MEint3163_CDS_2613 and MEint3163_CDS_2614.
- 2-Oxoglutarate + TPP + H+ → CO2 + 3-Carboxy-1-hydroxypropyl-ThPP in the cytosol. 2-Oxoglutarate:Thiamin diphosphate 2-oxidoreductase(decarboxylating (EC 1.2.4.2), encoded by MEint3163_CDS_3284.
- Lipoamide + 3-Carboxy-1-hydroxypropyl-ThPP ⇌ TPP + S-Succinyldihydrolipoamide in the cytosol. 3-Carboxy-1-hydroxypropyl-ThPP:lipoamde (EC 1.2.4.2), encoded by MEint3163_CDS_3284.

Genes: MEint3163_CDS_2618, MEint3163_CDS_3284, MEint3163_CDS_2613, MEint3163_CDS_2614